One subsystem of L_acidophilus_NCFM (cumbof/muODE), a genome-scale metabolic model of an organism or community that the file does not name: 23 reactions and 2 genes.

1. Succinyl-CoA:acetyl-CoA C-acyltransferase, EC 2.3.1.16, 2.3.1.9
   CoA + 3-Oxoadipyl-CoA → Acetyl-CoA + Succinyl-CoA  (cytosol)
   Genes: NC_006814_3_598
   KEGG R00829; MetaNetX MNXR94967

2. Acetyl-CoA:acetyl-CoA C-acetyltransferase, EC 2.3.1.16, 2.3.1.9
   2 Acetyl-CoA ⇌ CoA + Acetoacetyl-CoA  (cytosol)
   Genes: NC_006814_3_598
   KEGG R00238; MetaNetX MNXR95194

3. acetyl-CoA:propanoyl-CoA 2-C-acetyltransferase, EC 2.3.1.16, 2.3.1.9
   Acetyl-CoA + Propionyl-CoA ⇌ CoA + 2-Methylacetoacetyl-CoA  (cytosol)
   Genes: NC_006814_3_598
   KEGG R00927; MetaNetX MNXR95195

4. butanoyl-CoA:acetyl-CoA C-butanoyltransferase, EC 2.3.1.16, 2.3.1.9
   Acetyl-CoA + Butyryl-CoA ⇌ CoA + 3-Oxohexanoyl-CoA  (cytosol)
   Genes: NC_006814_3_598
   KEGG R01177; MetaNetX MNXR95196

5. Octanoyl-CoA:acetyl-CoA C-acyltransferase, EC 2.3.1.16, 2.3.1.9
   Acetyl-CoA + Octanoyl-CoA ⇌ CoA + 3-Oxodecanoyl-CoA  (cytosol)
   Genes: NC_006814_3_598
   KEGG R03778; MetaNetX MNXR95198

6. myristoyl-CoA:acetylCoA C-myristoyltransferase, EC 2.3.1.16, 2.3.1.9
   Acetyl-CoA + Myristoyl-CoA ⇌ CoA + 3-Oxopalmitoyl-CoA  (cytosol)
   Genes: NC_006814_3_598
   KEGG R03991; MetaNetX MNXR95203

7. Decanoyl-CoA:acetyl-CoA C-acyltransferase, EC 2.3.1.16, 2.3.1.9
   Acetyl-CoA + Decanoyl-CoA ⇌ CoA + 3-Oxododecanoyl-CoA  (cytosol)
   Genes: NC_006814_3_598
   KEGG R04742; MetaNetX MNXR95200

8. Hexanoyl-CoA:acetyl-CoA C-acyltransferase, EC 2.3.1.16, 2.3.1.9
   Acetyl-CoA + Hexanoyl-CoA ⇌ CoA + 3-Oxooctanoyl-CoA  (cytosol)
   Genes: NC_006814_3_598
   KEGG R04747; MetaNetX MNXR109092

9. rxn03796, EC 2.3.1.16, 2.3.1.9
   CoA + Benzoyl acetyl-CoA ⇌ H+ + Acetyl-CoA + Benzoyl-CoA  (cytosol)
   Genes: NC_006814_3_598
   KEGG R05506; MetaNetX MNXR109642

10. Acyl-CoA:acetyl-CoA C-acyltransferase, EC 2.3.1.16, 2.3.1.9
   Acetyl-CoA + Acyl-CoA ⇌ CoA + 3-Oxoacyl-CoA  (cytosol)
   Genes: NC_006814_3_598
   KEGG R00391; MetaNetX MNXR100928

11. Lauroyl-CoA:acetyl-CoA C-acyltransferase, EC 2.3.1.16, 2.3.1.9
   Acetyl-CoA + Lauroyl-CoA ⇌ CoA + 3-Oxotetradecanoyl-CoA  (cytosol)
   Genes: NC_006814_3_598
   KEGG R03858; MetaNetX MNXR95201

12. rxn07681, EC 2.3.1.16, 2.3.1.9
   Acetyl-CoA + OPC6-CoA ⇌ CoA + 3-Oxo-OPC8-CoA  (cytosol)
   Genes: NC_006814_3_598
   KEGG R07891; MetaNetX MNXR111474

13. rxn07685, EC 2.3.1.16, 2.3.1.9
   Acetyl-CoA + OPC4-CoA ⇌ CoA + 3-Oxo-OPC6-CoA  (cytosol)
   Genes: NC_006814_3_598
   KEGG R07895; MetaNetX MNXR111478

14. rxn07689, EC 2.3.1.16, 2.3.1.9
   Acetyl-CoA + (+)-7-Isojasmonic acid CoA ⇌ CoA + 3-Oxo-OPC4-CoA  (cytosol)
   Genes: NC_006814_3_598
   KEGG R07899; MetaNetX MNXR111482

15. rxn07727, EC 2.3.1.16, 2.3.1.9
   Acetyl-CoA + (4Z,7Z,10Z,13Z,16Z,19Z)-Docosahexaenoyl-CoA ⇌ CoA + (6Z,9Z,12Z,15Z,18Z,21Z)-3-Oxotetracosahexa-6,9,12,15,18,21-enoyl-CoA  (cytosol)
   Genes: NC_006814_3_598
   KEGG R07937; MetaNetX MNXR111520

16. rxn07743, EC 2.3.1.16, 2.3.1.9
   Acetyl-CoA + (4Z,7Z,10Z,13Z,16Z)-Docosapentaenoyl-CoA ⇌ CoA + (6Z,9Z,12Z,15Z,18Z)-3-Oxotetracosapenta-6,9,12,15,18-enoyl-CoA  (cytosol)
   Genes: NC_006814_3_598
   KEGG R07953; MetaNetX MNXR111536

17. 7-methyl-3-oxo-6-octenoyl-CoA:acetyl-CoA C-acyltransferase, EC 2.3.1.16, 2.3.1.9
   CoA + 7-Methyl-3-oxo-6-octenoyl-CoA ⇌ Acetyl-CoA + 5-Methylhex-4-enoyl-CoA  (cytosol)
   Genes: NC_006814_3_598
   KEGG R08091; MetaNetX MNXR111670

18. 3-methylcrotonyl-CoA:acetyl-CoA C-acyltransferase, EC 2.3.1.16, 2.3.1.9
   CoA + 5-Methyl-3-oxo-4-hexenoyl-CoA ⇌ H+ + Acetyl-CoA + Dimethylacryloyl-CoA  (cytosol)
   Genes: NC_006814_3_598
   KEGG R08095; MetaNetX MNXR111674

19. butanal:NAD+ oxidoreductase (CoA-acylating), EC 1.2.1.10
   NAD + CoA + Butanal ⇌ H+ + NADH + Butyryl-CoA  (cytosol)
   Genes: NC_006814_3_443
   KEGG R01172; MetaNetX MNXR96320

20. butanal:NADP+ oxidoreductase (CoA-acylating), EC 1.2.1.57
   NADP + CoA + Butanal ⇌ H+ + NADPH + Butyryl-CoA  (cytosol)
   Genes: NC_006814_3_443
   KEGG R01173; MetaNetX MNXR106851

21. rxn02527, EC 1.1.1.-
   H+ + NADH + Butanal ⇌ NAD + n-Butanol  (cytosol)
   Genes: NC_006814_3_443
   KEGG R03544; MetaNetX MNXR95728

22. acetyl-CoA C-acyltransferase, putative / 3-ketoacyl-CoA thiolase, putative, EC 2.3.1.16, 2.3.1.9
   CoA + 3alpha,7alpha-Dihydroxy-5beta-24-oxocholestanoyl-CoA → Propionyl-CoA + Chenodeoxyglycocholoyl-CoA  (cytosol)
   Genes: NC_006814_3_598

23. 3-ketoacyl-CoA thiolase, EC 2.3.1.16, 2.3.1.9
   CoA + 3-Oxostearoyl-CoA → H+ + Acetyl-CoA + Palmitoyl-CoA  (cytosol)
   Genes: NC_006814_3_598

Genes: NC_006814_3_598, NC_006814_3_443

Subsystem: pyruvate fermentation to butanol II (engineered)